Vitamin B6 metabolism in Streptococcus agalactiae BSU454
Subsystem of AGORA2 Streptococcus agalactiae BSU454, a genome-scale metabolic model of Streptococcus agalactiae BSU454, version 2.01. It holds 7 reactions and 6 genes.

1. Erythrose 4-phosphate dehydrogenase (E4PD), EC 1.2.1.72
   D-Erythrose 4-phosphate + Water + Nicotinamide adenine dinucleotide ⇌ 4-Phospho-D-erythronate + 2 proton + Nicotinamide adenine dinucleotide - reduced  (cytosol)
   Genes: 1105278.3.1066.peg

2. Pyridoxine biosynthesis glutamine amidotransferase (PLPS), EC 2.4.2.-
   Glyceraldehyde 3-phosphate + L-glutamine + D-ribulose 5-phosphate(2-) → L-glutamate + 3 Water + proton + hydrogenphosphate + Pyridoxal 5-phosphate  (cytosol)

3. O-Phospho-4-hydroxy-L-threonine:2-oxoglutarate aminotransferase (OHPBAT), EC 2.6.1.52
   L-glutamate + 2-Oxo-3-hydroxy-4-phosphobutanoate ⇌ 2-Oxoglutarate + O-Phospho-4-hydroxy-L-threonine  (cytosol)
   Genes: 1105278.3.837.peg

4. 4-Hydroxy-L-threonine synthase (4HTHRS), EC 4.2.3.1
   Water + O-Phospho-4-hydroxy-L-threonine → 4-Hydroxy-L-threonine + hydrogenphosphate  (cytosol)
   Genes: WP_001029137.1 or SAG0093_RS113650

5. Pyridoxamine Kinase (PYDAMK), EC 2.7.1.35
   ATP + Pyridoxamine → ADP + proton + Pyridoxamine 5-phosphate  (cytosol)
   Genes: WP_001220328.1 or SAG0093_RS114645

6. Pyridoxal Kinase (PYDXK), EC 2.7.1.35
   ATP + Pyridoxal → ADP + proton + Pyridoxal 5-phosphate  (cytosol)
   Genes: WP_001220328.1 or SAG0093_RS114645

7. Pyridoxine Kinase (PYDXNK), EC 2.7.1.35
   ATP + Pyridoxine → ADP + proton + Pyridoxine 5-phosphate  (cytosol)
   Genes: SAG0093_RS114645 or WP_001220328.1